4-hydroxybenzoate biosynthesis I (eukaryotes) in an organism or community that the file does not name
Subsystem of 380_genome (pavan-kumar-s/community_modelling), a genome-scale metabolic model of an organism or community that the file does not name. It holds 9 reactions and 4 genes.

1. L-Tryptophan:2-oxoglutarate aminotransferase, EC 2.6.1.1, 2.6.1.57, 2.6.1.27
   2-Oxoglutarate + L-Tryptophan ⇌ L-Glutamate + Indolepyruvate  (cytosol)
   Genes: NODE_11_50737_51885 or NODE_2_281645_282715 or NODE_7_64082_65254

2. 5-Hydroxy-L-tryptophan:2-oxoglutarate aminotransferase, EC 2.6.1.1, 2.6.1.57, 2.6.1.27
   2-Oxoglutarate + 5-Hydroxy-L-tryptophan ⇌ L-Glutamate + 5-Hydroxyindolepyruvate  (cytosol)
   Genes: NODE_11_50737_51885 or NODE_2_281645_282715 or NODE_7_64082_65254

3. Indolelactate:NAD+ oxidoreductase, EC 1.1.1.110, 1.1.1.222
   NAD + Indolelactate ⇌ H+ + NADH + Indolepyruvate  (cytosol)
   Genes: NODE_16_26969_26049

4. Phenyllactate:NAD+ oxidoreductase, EC 1.1.1.110, 1.1.1.222
   NAD + PLCT ⇌ H+ + NADH + Phenylpyruvate  (cytosol)
   Genes: NODE_16_26969_26049

5. Phenyllactate:NADP+ oxidoreductase, EC 1.1.1.110, 1.1.1.222
   NADP + PLCT ⇌ H+ + NADPH + Phenylpyruvate  (cytosol)
   Genes: NODE_16_26969_26049

6. 4-hydroxyphenyllactate:NAD+ oxidoreductase, EC 1.1.1.110, 1.1.1.222
   NAD + HPL ⇌ H+ + NADH + p-hydroxyphenylpyruvate  (cytosol)
   Genes: NODE_16_26969_26049

7. (R)-3-(4-hydroxyphenyl)lactate:NAD+ 2-oxidoreductase, EC 1.1.1.110, 1.1.1.222
   NAD + (R)-3-(4-Hydroxyphenyl)lactate ⇌ H+ + NADH + p-hydroxyphenylpyruvate  (cytosol)
   Genes: NODE_16_26969_26049

8. 4-Hydroxyphenyllactate:NADP+ oxidoreductase, EC 1.1.1.110, 1.1.1.222
   NADP + HPL ⇌ H+ + NADPH + p-hydroxyphenylpyruvate  (cytosol)
   Genes: NODE_16_26969_26049

9. (R)-3-(4-hydroxyphenyl)lactate:NADP+ 2-oxidoreductase, EC 1.1.1.110, 1.1.1.222
   NADP + (R)-3-(4-Hydroxyphenyl)lactate ⇌ H+ + NADPH + p-hydroxyphenylpyruvate  (cytosol)
   Genes: NODE_16_26969_26049

Genes: NODE_11_50737_51885, NODE_2_281645_282715, NODE_7_64082_65254, NODE_16_26969_26049